AGORA2 Klebsiella pneumoniae 540 1460: Lipopolysaccharide biosynthesis
Organism: Klebsiella pneumoniae 540 1460
30 reactions and 32 genes.
Reactions are grouped by the subsystem they have in other AGORA2 strains.

1. 3-deoxy-D-manno-octulosonic-acid 8-phosphate synthease, reversible (KDOPSr), EC 2.5.1.55
   D-Arabinose 5-phosphate + H2O + Phosphoenolpyruvate <-> 3-Deoxy-D-manno-octulosonate 8-phosphate + phosphate  (cytoplasm)
   Genes: J053_RS13255
   MetaNetX MNXR3176

2. 3-deoxy-manno-octulosonate-8-phosphatase (KDOPP), EC 3.1.3.45
   H2O + 3-Deoxy-D-manno-octulosonate 8-phosphate -> 3-Deoxy-D-manno-2-octulosonate + phosphate  (cytoplasm)
   Genes: WP_002918405.1 or J053_RS17680
   MetaNetX MNXR3175

3. 3-deoxy-manno-octulosonate cytidylyltransferase (KDOCT2), EC 2.7.7.38
   CTP + 3-Deoxy-D-manno-2-octulosonate -> CMP-3-deoxy-D-manno-octulosonate + Diphosphate  (cytoplasm)
   Genes: WP_002898180.1 or J053_RS02175 or J053_RS08340 or WP_002889318.1
   MetaNetX MNXR69298

4. 3-deoxy-D-manno-octulosonic acid transferase (CDOSKT), EC 2.4.99.13
   CMP-3-deoxy-D-manno-octulosonate + KDO-lipid IV(A) <-> CMP + H+ + KDO(2)-lipid IV(A)  (cytoplasm)
   MetaNetX MNXR3620

5. Endotoxin Synthesis (lauroyl transferase) (EDTXS1), EC 2.3.1.-
   Dodecanoyl-ACP (n-C12:0ACP) + KDO(2)-lipid IV(A) -> acyl carrier protein + KDO(2)-lipid IV(A) with laurate  (cytoplasm)
   Genes: WP_004150825.1 or WP_002892400.1 or J053_RS04920 or J053_RS25285 or J053_RS03390 or J053_RS04435
   MetaNetX MNXR37169

6. Endotoxin Synthesis (myristoyl transferase) (EDTXS2), EC 2.3.1.-
   KDO(2)-lipid IV(A) with laurate + Myristoyl-ACP (n-C14:0ACP) -> acyl carrier protein + KDO(2)-lipid (A)  (cytoplasm)
   Genes: WP_002911442.1
   MetaNetX MNXR26675

7. heptosyltransferase I (LPS core synthesis) (HEPT1), EC 2.4.1.-
   ADP-L-glycero-D-manno-heptose + KDO(2)-lipid (A) -> ADP + H+ + heptosyl-kdo2-lipidA  (cytoplasm)
   Genes: J053_RS07120
   MetaNetX MNXR2941

8. heptosyltransferase II (LPS core synthesis) (HEPT2), EC 2.4.1.-
   ADP-L-glycero-D-manno-heptose + heptosyl-kdo2-lipidA -> ADP + H+ + heptosyl-heptosyl-kdo2-lipidA  (cytoplasm)
   Genes: J053_RS07115
   MetaNetX MNXR2942

9. LPS heptose kinase I (LPS core synthesis) (HEPK1), EC 2.7.1.166
   ATP + heptosyl-heptosyl-kdo2-lipidA -> ADP + H+ + phospho-heptosyl-heptosyl-kdo2-lipidA  (cytoplasm)
   MetaNetX MNXR69227

10. heptosyltransferase III (LPS core synthesis) (HEPT3), EC 2.4.1.-
   ADP-L-glycero-D-manno-heptose + phospho-heptosyl-heptosyl-kdo2-lipidA -> ADP + H+ + heptosyl-phospho-heptosyl-heptosyl-kdo2-lipidA  (cytoplasm)
   Genes: J053_RS07145
   MetaNetX MNXR83108

11. LPS heptose kinase II (LPS core synthesis) (HEPK2), EC 2.7.1.167
   ATP + heptosyl-phospho-heptosyl-heptosyl-kdo2-lipidA -> ADP + H+ + phospho-heptosyl-phospho-heptosyl-heptosyl-kdo2-lipidA  (cytoplasm)
   MetaNetX MNXR69228

12. 3-deoxy-D-manno-octulosonic acid transferase III (LPS core biosynthesis) (MOAT3C), EC 2.4.99.12
   CMP-3-deoxy-D-manno-octulosonate + phospho-heptosyl-phospho-heptosyl-heptosyl-kdo2-lipidA -> CMP + H+ + kdo-phospho-heptosyl-phospho-heptosyl-heptosyl-kdo2-lipidA  (cytoplasm)
   Genes: J053_RS07125
   MetaNetX MNXR69478

13. rhamnosyltransferase I (LPS core biosynthesis) (RHAT1), EC 2.4.1.-
   dTDP-L-rhamnose + kdo-phospho-heptosyl-phospho-heptosyl-heptosyl-kdo2-lipidA -> dTDP + H+ + inner core oligosaccharide lipid A (E coli)  (cytoplasm)
   MetaNetX MNXR94267

14. glucosyltransferase I (LPS core synthesis) (GLCTR1), EC 2.4.1.-
   inner core oligosaccharide lipid A (E coli) + UDPglucose -> glucosyl-inner core oligosaccharide lipid A + H+ + UDP  (cytoplasm)
   Genes: J053_RS07150
   MetaNetX MNXR94192

15. galactosyltransferase I (LPS core synthesis) (GALT1), EC 2.4.1.-
   glucosyl-inner core oligosaccharide lipid A + UDPglucose -> galactosyl-glucosyl-inner core oligosaccharide lipid A + H+ + UDP  (cytoplasm)
   MetaNetX MNXR69104

16. glucosyltransferase II (LPS core synthesis) (GLCTR2), EC 2.4.1.-
   galactosyl-glucosyl-inner core oligosaccharide lipid A + UDPglucose -> glucosyl-galactosyl-glucosyl-inner core oligosaccharide lipid A + H+ + UDP  (cytoplasm)
   MetaNetX MNXR69158

17. glucosyltransferase III (LPS core synthesis) (GLCTR3), EC 2.4.1.-
   glucosyl-galactosyl-glucosyl-inner core oligosaccharide lipid A + UDPglucose -> glucosyl-glucosyl-galactosyl-glucosyl-inner core oligosaccharide lipid A + H+ + UDP  (cytoplasm)
   MetaNetX MNXR69159

18. heptosyltransferase IV (LPS core synthesis) (HEPT4), EC 2.4.1.56
   ADP-L-glycero-D-manno-heptose + glucosyl-glucosyl-galactosyl-glucosyl-inner core oligosaccharide lipid A -> ADP + core oligosaccharide lipid A + H+  (cytoplasm)
   MetaNetX MNXR83109

19. 3-deoxy-D-manno-octulosonic acid transferase (MOAT), EC 2.4.99.12
   CMP-3-deoxy-D-manno-octulosonate + 2,3,23-Tetrakis(beta-hydroxymyristoyl)-D-glucosaminyl-1,6-beta-D-glucosamine 1,4-bisphosphate -> CMP + H+ + KDO-lipid IV(A)  (cytoplasm)
   MetaNetX MNXR3619

20. sedoheptulose 7-phosphate isomerase (reversible) (S7PIr), EC 5.3.1.-
   Sedoheptulose 7-phosphate <-> D-Glycero-D-manno-heptose 7-phosphate  (cytoplasm)
   MetaNetX MNXR19002

21. D-glycero-D-manno-heptose 7-phosphate kinase (GMHEPK), EC 2.7.1.167, 2.7.7.70
   ATP + D-Glycero-D-manno-heptose 7-phosphate -> ADP + D-Glycero-D-manno-heptose 1,7-bisphosphate + H+  (cytoplasm)
   MetaNetX MNXR58824

22. D-glycero-D-manno-heptose 1,7-bisphosphate phosphatase (GMHEPPA), EC 3.1.3.82, 3.1.3.83
   D-Glycero-D-manno-heptose 1,7-bisphosphate + H2O -> D-Glycero-D-manno-heptose 1-phosphate + phosphate  (cytoplasm)
   Genes: J053_RS20685 or WP_002911505.1
   MetaNetX MNXR2786

23. D-glycero-D-manno-hepose 1-phosphate adenyltransferase (GMHEPAT), EC 2.7.1.167, 2.7.7.70
   ATP + D-Glycero-D-manno-heptose 1-phosphate + H+ -> ADP-D-glycero-D-manno-heptose + Diphosphate  (cytoplasm)
   MetaNetX MNXR74523

24. ADP-D-glycero-D-manno-heptose epimerase (AGMHE), EC 5.1.3.20
   ADP-D-glycero-D-manno-heptose -> ADP-L-glycero-D-manno-heptose  (cytoplasm)
   Genes: J053_RS07110
   MetaNetX MNXR74422

25. dTDP-4-dehydrorhamnose reductase, reversible (TDPDRRr), EC 1.1.1.133
   dTDP-4-dehydro-6-deoxy-L-mannose(2-) + H+ + NADPH <-> dTDP-L-rhamnose + NADP+  (cytoplasm)
   Genes: J053_RS10640 or J053_RS10640
   MetaNetX MNXR69950

26. UDP-3-O-acetylglucosamine deacetylase (UHGADA), EC 3.5.1.108
   H2O + UDP-3-O-(3-hydroxytetradecanoyl)-N-acetylglucosamine -> Acetate + UDP-3-O-(3-hydroxytetradecanoyl)-D-glucosamine  (cytoplasm)
   Genes: WP_002888632.1 or J053_RS00585
   MetaNetX MNXR56025

27. UDP-3-O-(3-hydroxymyristoyl)glucosamine acyltransferase (U23GAAT), EC 2.3.1.191
   (R)-3-Hydroxytetradecanoyl-[acyl-carrier protein] + UDP-3-O-(3-hydroxytetradecanoyl)-D-glucosamine -> acyl carrier protein + H+ + UDP-2,3-bis(3-hydroxytetradecanoyl)glucosamine  (cytoplasm)
   Genes: J053_RS08360
   MetaNetX MNXR38093

28. Lipid A disaccaride synthase (LPADSS), EC 2.4.1.182
   2,3-Bis(3-hydroxytetradecanoyl)-beta-D-glucosaminyl 1-phosphate + UDP-2,3-bis(3-hydroxytetradecanoyl)glucosamine -> H+ + Lipid A Disaccharide + UDP  (cytoplasm)
   Genes: WP_002889374.1 or J053_RS08375
   MetaNetX MNXR55674

29. Tetraacyldisaccharide 4kinase (TDSK), EC 2.7.1.130
   ATP + Lipid A Disaccharide -> ADP + H+ + 2,3,23-Tetrakis(beta-hydroxymyristoyl)-D-glucosaminyl-1,6-beta-D-glucosamine 1,4-bisphosphate  (cytoplasm)
   Genes: WP_002898174.1 or J053_RS02190
   MetaNetX MNXR5010

30. UDP-sugar hydrolase (USHD), EC 3.6.1.45
   H2O + UDP-2,3-bis(3-hydroxytetradecanoyl)glucosamine -> 2 H+ + 2,3-Bis(3-hydroxytetradecanoyl)-beta-D-glucosaminyl 1-phosphate + UMP  (cytoplasm)
   Genes: WP_004151320.1 or J053_RS03305
   MetaNetX MNXR5314